# Styrene degradation - Rhodopseudomonas sp. P2A-2r
KEGG pathway rhor00643
Organism: Rhodopseudomonas sp. P2A-2r (Prokaryotes > Bacteria > Alphaproteobacteria > Rhodopseudomonas)
Genes are placed on KEGG's reference pathway by orthology. The organism may not use every step.
Only part of this genome's gene assignments is listed here.
Class: Metabolism > Xenobiotics biodegradation and metabolism

Reactions
Homogentisate => 4-Maleylacetoacetate. Homogentisate + Oxygen <=> 4-Maleylacetoacetate (R02519, EC 1.13.11.5). Catalysed by homogentisate 1,2-dioxygenase: hmgA (ONR75_04250).
4-Maleylacetoacetate <=> 4-Fumarylacetoacetate (R03181, EC 5.2.1.2). Catalysed by maleylacetoacetate isomerase: maiA (ONR75_01960).
Acrylic acid => Propenoyl-CoA. Acetyl-CoA + Acrylic acid <=> Acetate + Propenoyl-CoA (R05509, EC 2.8.3.12). Catalysed by glutaconate CoA-transferase, subunit A: ONR75_17770, ONR75_23755; glutaconate CoA-transferase, subunit B: ONR75_17775, ONR75_23760.
Acrylonitrile => Acrylamide. Acrylamide <=> Acrylonitrile + H2O (R05379, EC 4.2.1.84). Catalysed by nitrile hydratase subunit alpha: nthA (ONR75_17590); nitrile hydratase subunit beta: nthB (ONR75_17585).
Acrylamide => Acrylic acid. Acrylic acid + Ammonia <=> Acrylamide + H2O (R05551, EC 3.5.1.4). Catalysed by amidase: ONR75_08355, ONR75_09735, ONR75_16365, ONR75_18710, ONR75_23295, ONR75_23910, ONR75_28770, ONR75_29875.
3-Vinylcatechol => 2-Hydroxy-6-oxoocta-2,4,7-trienoate. 3-Vinylcatechol + Oxygen <=> 2-Hydroxy-6-oxoocta-2,4,7-trienoate (R05404, EC 1.13.11.2). Catalysed by catechol 2,3-dioxygenase: ONR75_02810.
Phenylacetonitrile => 2-Phenylacetamide. Phenylacetonitrile + H2O <=> 2-Phenylacetamide (R07854, EC 4.2.1.84). Catalysed by nitrile hydratase subunit alpha: nthA; nitrile hydratase subunit beta: nthB.
2-Phenylacetamide => Phenylacetic acid. 2-Phenylacetamide + H2O <=> Phenylacetic acid + Ammonia (R02540, EC 3.5.1.4). Catalysed by amidase: ONR75_08355, ONR75_09735, ONR75_16365, ONR75_18710, ONR75_23295, ONR75_23910, ONR75_28770, ONR75_29875.
Phenylacetonitrile => Phenylacetic acid. Phenylacetonitrile + 2 H2O <=> Phenylacetic acid + Ammonia (R07855, EC 3.5.5.1). Catalysed by nitrilase: ONR75_14855.
